One subsystem of EMBL GEMs Dialister pneumosintes F0677, a genome-scale metabolic model of Dialister pneumosintes F0677: 78 reactions and 28 genes.
The model file names no subsystems; reactions are grouped by the subsystem or pathway that their identifiers have in BiGG, VMH, KEGG or MetaCyc, so a group may be only a fragment of its pathway.

1. Adenylate kinase, EC 2.7.4.3
   AMP + ATP <=> 2 ADP  (cytosol)
   Genes: WP_069176741.1

2. Adentylate kinase (GTP), EC 2.7.4.4
   AMP + GTP <=> ADP + GDP  (cytosol)
   Genes: WP_069176741.1

3. ADPribose diphosphatase, EC 3.6.1.13
   ADPribose + H2O => AMP + 2 H+ + Alpha-D-Ribose 5-phosphate  (cytosol)
   Genes: WP_022513203.1

4. Adenine phosphoribosyltransferase, EC 2.4.2.8
   Adenine + 5-Phospho-alpha-D-ribose 1-diphosphate => AMP + Diphosphate  (cytosol)
   Genes: WP_069177078.1

5. Ap4A synthetase, EC 2.7.7
   2 ATP + H+ => P1,P4-Bis(5'-adenosyl) tetraphosphate + Diphosphate  (cytosol)
   Genes: WP_069177192.1

6. Ap4A hydrolase, EC 3.6.1.41
   P1,P4-Bis(5'-adenosyl) tetraphosphate + H2O => 2 ADP + 2 H+  (cytosol)

7. ATP amine hydrolysis (spontaneous), EC 3.5.4.18
   ATP + H+ + H2O => ITP + Ammonium  (cytosol)
   Genes: none (spontaneous)

8. Adentylate kinase (ITP)
   AMP + ITP <=> ADP + IDP  (cytosol)
   Genes: WP_069176741.1

9. Nucleoside-triphosphatase (ITP), EC 3.6.1.5
   H2O + ITP => H+ + IDP + Phosphate  (cytosol)
   Genes: WP_022513062.1

10. Nucleoside triphosphate pyrophosphorylase (itp), EC 3.6.1.8
   H2O + ITP => H+ + IMP + Diphosphate  (cytosol)
   Genes: WP_022513085.1 or WP_069176902.1

11. 5'-nucleotidase (IMP), EC 3.1.3.5
   H2O + IMP => Inosine + Phosphate  (cytosol)
   Genes: WP_069177411.1

12. Purine-nucleoside phosphorylase (Inosine), EC 2.4.2.15
   Inosine + Phosphate <=> Hypoxanthine + Alpha-D-Ribose 1-phosphate  (cytosol)

13. Hypoxanthine phosphoribosyltransferase (Hypoxanthine), EC 2.4.2.8
   Hypoxanthine + 5-Phospho-alpha-D-ribose 1-diphosphate => IMP + Diphosphate  (cytosol)
   Genes: WP_069177117.1

14. Purine-nucleoside phosphorylase (Deoxyinosine), EC 2.4.2.4
   Deoxyinosine + Phosphate <=> 2-Deoxy-D-ribose 1-phosphate + Hypoxanthine  (cytosol)

15. Purine-nucleoside phosphorylase (Deoxyguanosine), EC 2.4.2.4
   Deoxyguanosine + Phosphate <=> 2-Deoxy-D-ribose 1-phosphate + Guanine  (cytosol)

16. Guanine phosphoribosyltransferase, EC 2.4.2.8
   Guanine + 5-Phospho-alpha-D-ribose 1-diphosphate => GMP + Diphosphate  (cytosol)
   Genes: WP_069177078.1 or WP_069177117.1

17. Guanylate kinase (GMP:ATP), EC 2.7.4.8
   ATP + GMP <=> ADP + GDP  (cytosol)
   Genes: WP_069176921.1

18. 5'-nucleotidase (GMP), EC 3.1.3.5
   GMP + H2O => Guanosine + Phosphate  (cytosol)
   Genes: WP_069177411.1

19. Purine-nucleoside phosphorylase (Guanosine), EC 2.4.2.15
   Guanosine + Phosphate <=> Guanine + Alpha-D-Ribose 1-phosphate  (cytosol)

20. Purine-nucleoside phosphorylase (Xanthosine), EC 2.4.2.1
   Phosphate + Xanthosine <=> Alpha-D-Ribose 1-phosphate + Xanthine  (cytosol)

21. Pyrimidine-nucleoside phosphorylase (uracil), EC 2.4.2.3
   Phosphate + Uridine <=> Alpha-D-Ribose 1-phosphate + Uracil  (cytosol)
   Genes: WP_069177249.1

22. Uracil phosphoribosyltransferase, EC 2.4.2.9
   5-Phospho-alpha-D-ribose 1-diphosphate + Uracil => Diphosphate + UMP  (cytosol)
   Genes: WP_022513234.1

23. 5'-nucleotidase (UMP), EC 3.1.3.5
   H2O + UMP => Phosphate + Uridine  (cytosol)
   Genes: WP_069177411.1

24. UMP kinase, EC 2.7.4.4
   ATP + UMP <=> ADP + UDP  (cytosol)
   Genes: WP_069176827.1 or WP_069177401.1

25. Xanthine phosphoribosyltransferase, EC 2.4.2.8
   5-Phospho-alpha-D-ribose 1-diphosphate + Xanthine => Diphosphate + Xanthosine 5'-phosphate  (cytosol)
   Genes: WP_083990026.1

26. 5'-nucleotidase (XMP), EC 3.1.3.5
   H2O + Xanthosine 5'-phosphate => Phosphate + Xanthosine  (cytosol)
   Genes: WP_069177411.1

27. Cytosine deaminase, EC 3.5.4.1
   Cytosine + H+ + H2O => Ammonium + Uracil  (cytosol)
   Genes: WP_022514155.1

28. Cytidylate kinase (CMP), EC 2.7.4.25
   ATP + CMP <=> ADP + CDP  (cytosol)
   Genes: WP_069176827.1

29. Nucleoside-diphosphate kinase (ATP:CDP), EC 2.7.4.6
   ATP + CDP <=> ADP + CTP  (cytosol)
   Genes: WP_022513406.1

30. Nucleoside-triphosphatase (CTP), EC 3.6.1.5
   CTP + H2O => CDP + H+ + Phosphate  (cytosol)
   Genes: WP_022513062.1

31. Ribonucleoside-diphosphate reductase (CDP), EC 1.17.4.1
   CDP + Reduced thioredoxin => DCDP + H2O + Oxidized thioredoxin  (cytosol)
   Genes: WP_069177219.1

32. Cytidylate kinase (dCMP), EC 2.7.4.25
   ATP + DCMP <=> ADP + DCDP  (cytosol)
   Genes: WP_069176827.1

33. Nucleoside-diphosphate kinase (ATP:dCDP), EC 2.7.4.6
   ATP + DCDP <=> ADP + DCTP  (cytosol)
   Genes: WP_022513406.1

34. DCTP deaminase, EC 3.5.4.13
   DCTP + H+ + H2O => DUTP + Ammonium  (cytosol)
   Genes: WP_022513944.1

35. DUTP diphosphatase, EC 3.6.1.23
   DUTP + H2O => DUMP + H+ + Diphosphate  (cytosol)
   Genes: WP_022513204.1 or WP_069176902.1

36. 5'-nucleotidase (dUMP), EC 3.1.3.89
   DUMP + H2O => Deoxyuridine + Phosphate  (cytosol)
   Genes: WP_022513238.1 or WP_069177411.1

37. Deoxyuridine kinase (ATP:Deoxyuridine), EC 2.7.1.21
   ATP + Deoxyuridine => ADP + DUMP + H+  (cytosol)

38. Thymidylate synthase, EC 2.1.1.45
   DUMP + 5,10-Methylenetetrahydrofolate => 7,8-Dihydrofolate + DTMP  (cytosol)
   Genes: WP_069177176.1

39. DTMP kinase, EC 2.7.4.9
   ATP + DTMP <=> ADP + DTDP  (cytosol)
   Genes: WP_022513514.1

40. Nucleoside-diphosphate kinase (ATP:dTDP), EC 2.7.4.6
   ATP + DTDP <=> ADP + DTTP  (cytosol)
   Genes: WP_022513406.1

41. Nucleoside triphosphate pyrophosphorylase (dttp), EC 3.6.1.19
   DTTP + H2O => DTMP + H+ + Diphosphate  (cytosol)
   Genes: WP_069176902.1

42. 5'-nucleotidase (dTMP), EC 3.1.3.89
   DTMP + H2O => Phosphate + Thymidine  (cytosol)
   Genes: WP_022513238.1 or WP_069177411.1

43. Thymidine kinase (ATP:thymidine), EC 2.7.1.21
   ATP + Thymidine => ADP + DTMP + H+  (cytosol)

44. Uridylate kinase (dUMP), EC 2.7.4.9
   ATP + DUMP <=> ADP + DUDP  (cytosol)
   Genes: WP_069176827.1 or WP_069177401.1

45. Nucleoside-diphosphate kinase (ATP:dUDP), EC 2.7.4.6
   ATP + DUDP <=> ADP + DUTP  (cytosol)
   Genes: WP_022513406.1

46. Nucleoside triphosphate pyrophosphorylase (dctp), EC 3.6.1.65
   DCTP + H2O => DCMP + H+ + Diphosphate  (cytosol)
   Genes: WP_069176902.1 or WP_069177163.1

47. 5'-nucleotidase (dCMP), EC 3.1.3.89
   DCMP + H2O => Deoxycytidine + Phosphate  (cytosol)
   Genes: WP_022513238.1 or WP_069177411.1

48. Nucleoside triphosphate pyrophosphorylase (ctp), EC 3.6.1.8
   CTP + H2O => CMP + H+ + Diphosphate  (cytosol)
   Genes: WP_069176902.1 or WP_069177163.1

49. Ribonucleoside triphosphate reductase  CTP, EC 1.17.4.2
   CTP + Reduced thioredoxin => DCTP + H2O + Oxidized thioredoxin  (cytosol)
   Genes: WP_022513232.1

50. GTP amine hydrolysis (spontaneous)
   GTP + H+ + H2O => Ammonium + XTP  (cytosol)
   Genes: none (spontaneous)

51. Nucleoside triphosphate pyrophosphorylase (xtp), EC 3.6.1.66
   H2O + XTP => H+ + Diphosphate + Xanthosine 5'-phosphate  (cytosol)
   Genes: WP_022513085.1

52. Nucleoside-diphosphate kinase (ATP:GDP), EC 2.7.4.6
   ATP + GDP <=> ADP + GTP  (cytosol)
   Genes: WP_022513406.1

53. Nucleoside-diphosphate kinase (ATP:UDP), EC 2.7.4.6
   ATP + UDP <=> ADP + UTP  (cytosol)
   Genes: WP_022513406.1

54. Nucleoside triphosphate pyrophosphorylase (utp), EC 3.6.1.8
   H2O + UTP => H+ + Diphosphate + UMP  (cytosol)
   Genes: WP_069176902.1

55. Ribonucleoside triphosphate reductase  UTP, EC 1.17.4.2
   Reduced thioredoxin + UTP => DUTP + H2O + Oxidized thioredoxin  (cytosol)
   Genes: WP_022513232.1

56. Nicotinate-nucleotide adenylyltransferase, EC 2.7.7.18
   ATP + H+ + Nicotinate D-ribonucleotide <=> Deamino-NAD+ + Diphosphate  (cytosol)
   Genes: WP_069176916.1

57. 5'-nucleotidase (AMP), EC 3.1.3.5
   AMP + H2O => Adenosine + Phosphate  (cytosol)
   Genes: WP_069177411.1

58. Adenosine kinase, EC 2.7.1.74
   Adenosine + ATP => ADP + AMP + H+  (cytosol)
   Genes: WP_069176741.1

59. Nucleoside-triphosphatase (GTP), EC 3.6.5.6
   GTP + H2O => GDP + H+ + Phosphate  (cytosol)
   Genes: WP_022513062.1

60. Nucleoside triphosphate pyrophosphorylase (gtp), EC 3.6.1.8
   GTP + H2O => GMP + H+ + Diphosphate  (cytosol)
   Genes: WP_069176902.1 or WP_069177163.1

61. Nucleoside triphosphate pyrophosphorylase (atp), EC 3.6.1.8
   ATP + H2O => AMP + H+ + Diphosphate  (cytosol)
   Genes: WP_069176902.1

62. Ribonucleoside-diphosphate reductase (ADP), EC 1.17.4.1
   ADP + Reduced thioredoxin => DADP + H2O + Oxidized thioredoxin  (cytosol)
   Genes: WP_069177219.1

63. Deoxyadenylate kinase, EC 2.7.4.3
   ATP + DAMP <=> ADP + DADP  (cytosol)
   Genes: WP_069176741.1 or WP_083990013.1

64. Nucleoside-diphosphate kinase (ATP:dADP), EC 2.7.4.6
   ATP + DADP <=> ADP + DATP  (cytosol)
   Genes: WP_022513406.1

65. DATP amine hydrolysis (spontaneous)
   DATP + H+ + H2O => DITP + Ammonium  (cytosol)
   Genes: none (spontaneous)

66. Nucleoside triphosphate pyrophosphorylase (ditp), EC 3.6.1.66
   DITP + H2O => DIMP + H+ + Diphosphate  (cytosol)
   Genes: WP_022513085.1 or WP_069176902.1

67. 5'-nucleotidase (dIMP)
   DIMP + H2O => Deoxyinosine + Phosphate  (cytosol)
   Genes: WP_022513238.1 or WP_069177411.1

68. Nucleoside triphosphate pyrophosphorylase (datp), EC 3.6.1.19
   DATP + H2O => DAMP + H+ + Diphosphate  (cytosol)
   Genes: WP_069176902.1

69. 5'-nucleotidase (dAMP), EC 3.1.3.89
   DAMP + H2O => Deoxyadenosine + Phosphate  (cytosol)
   Genes: WP_022513238.1 or WP_069177411.1

70. Ribonucleoside-diphosphate reductase (GDP), EC 1.17.4.1
   GDP + Reduced thioredoxin => DGDP + H2O + Oxidized thioredoxin  (cytosol)
   Genes: WP_069177219.1

71. Deoxyguanylate kinase (dGMP:ATP), EC 2.7.4.8
   ATP + DGMP <=> ADP + DGDP  (cytosol)
   Genes: WP_069176921.1

72. Nucleoside-diphosphate kinase (ATP:dGDP), EC 2.7.4.6
   ATP + DGDP <=> ADP + DGTP  (cytosol)
   Genes: WP_022513406.1

73. Nucleoside triphosphate pyrophosphorylase (dgtp), EC 3.6.1.19
   DGTP + H2O => DGMP + H+ + Diphosphate  (cytosol)
   Genes: WP_069176902.1 or WP_069177163.1

74. 5'-nucleotidase (dGMP), EC 3.1.3.89
   DGMP + H2O => Deoxyguanosine + Phosphate  (cytosol)
   Genes: WP_022513238.1 or WP_069177411.1

75. Nucleoside triphosphate tripolyhydrolase, EC 3.1.5.1
   DGTP + H2O => Deoxyguanosine + Inorganic triphosphate  (cytosol)
   Genes: WP_069177215.1

76. Ribonucleoside-diphosphate reductase (UDP), EC 1.17.4.1
   Reduced thioredoxin + UDP => DUDP + H2O + Oxidized thioredoxin  (cytosol)
   Genes: WP_069177219.1

77. Ribonucleoside triphosphate reductase  ATP, EC 1.17.4.2
   ATP + Reduced thioredoxin => DATP + H2O + Oxidized thioredoxin  (cytosol)
   Genes: WP_022513232.1

78. Ribonucleoside triphosphate reductase  GTP, EC 1.17.4.2
   GTP + Reduced thioredoxin => DGTP + H2O + Oxidized thioredoxin  (cytosol)
   Genes: WP_022513232.1

Genes: WP_069176741.1, WP_022513203.1, WP_069177078.1, WP_069177192.1, WP_022514155.1, WP_069176827.1, WP_083990013.1, WP_022513944.1, WP_069176921.1, WP_022513514.1, WP_022513204.1, WP_069176902.1, WP_069177117.1, WP_022513406.1, WP_069176916.1, WP_022513238.1, WP_069177411.1, WP_022513062.1, WP_069177163.1, WP_022513085.1, WP_069177215.1, WP_069177249.1, WP_069177219.1, WP_022513232.1, WP_069177176.1, WP_069177401.1, WP_022513234.1, WP_083990026.1

Subsystem: Nucleotide Salvage Pathway